Organism: Mus musculus
Category: Metabolite Pathway / Metabolic

Description:
A triglyceride (TG, triacylglycerol, TAG, or triacylglyceride) is an ester derived from glycerol and three fatty acids. Triglycerides are the main constituents of body fat in humans and other animals, as well as vegetable fat. They are also present in the blood to enable the bidirectional transference of adipose fat and blood glucose from the liver, and are a major component of human skin oils. (Wikipedia) De novo biosynthesis of triglycerides is also known as the phosphatidic acid pathway, and it is mainly associated with the liver and adipose tissue. All membrane-localized enzymes are coloured dark green in the image. First, dihydroxyacetone phosphate (or glycerone phosphate) from glycolysis is used by the cytosolic enzyme glycerol-3-phosphate dehydrogenase [NAD(+)] to synthesize sn-glycerol 3-phosphate. Second, the mitochondrial outer membrane enzyme glycerol-3-phosphate acyltransferase esterifies an acyl-group to the sn-1 position of sn-glycerol 3-phosphate to form 1-acyl-sn-glycerol 3-phosphate (lysophosphatidic acid or LPA). The next three steps are localized to the endoplasmic reticulum membrane. The enzyme 1-acyl-sn-glycerol-3-phosphate acyltransferase converts LPA into phosphatidic acid (1,2-diacyl-sn-glycerol 3-phosphate) by esterifying an acyl-group to the sn-2 position of the glycerol backbone. Next, magnesium-dependent phosphatidate phosphatase catalyzes the conversion of phosphatidic acid into diacylglycerol. Last, the enzyme diacylglycerol O-acyltransferase synthesizes triacylglycerol from diacylglycerol and a fatty acyl-CoA.

Reactions among these elements:
1. Dihydroxyacetone phosphate + NADH => Glycerol 3-phosphate + NAD; enzyme: Glycerol-3-phosphate dehydrogenase [NAD(+)], cytoplasmic (Gpd1)
2. Anteisopentacosanoyl-CoA + Glycerol 3-phosphate => Coenzyme A + LysoPA(a-25:0/0:0); enzyme: Glycerol-3-phosphate acyltransferase (Gpam)
3. LysoPA(a-25:0/0:0) + Isoheneicosanoyl-CoA => Coenzyme A + PA(a-25:0/i-21:0); enzyme: 1-Acyl-sn-glycerol-3-phosphate acyltransferase (Agpat2)
4. PA(a-25:0/i-21:0) + Water => DG(a-25:0/i-21:0/0:0) + Phosphate; enzyme: Phosphatidate phosphatase (Lpin1)
5. DG(a-25:0/i-21:0/0:0) + Anteisotridecanoyl-CoA => TG(a-25:0/i-21:0/a-13:0) + Coenzyme A; enzyme: Diacylglycerol O-acyltransferase

Proteins:
Glycerol-3-phosphate dehydrogenase [NAD(+)], cytoplasmic (Gpd1, P13707)

Metabolites:
Anteisopentacosanoyl-CoA; Anteisotridecanoyl-CoA; Coenzyme A; DG(a-25:0/i-21:0/0:0); Dihydroxyacetone phosphate; Glycerol 3-phosphate; Hydrogen Ion; Isoheneicosanoyl-CoA; LysoPA(a-25:0/0:0); NAD; NADH; PA(a-25:0/i-21:0); Phosphate; TG(a-25:0/i-21:0/a-13:0); Water

References:
PMID 3027100, PMID 3755721, PMID 3015943, PMID 1721057, PMID 16682971, PMID 16141072, PMID 9299423, PMID 14656967, PMID 15367102, PMID 11792863, PMID 11138012, PMID 9789033

Pathway: De Novo Triacylglycerol Biosynthesis TG(a-25:0/i-21:0/a-13:0) (SMP0147249)